AGORA2 Acinetobacter guillouiae CIP 63 46: Drug metabolism
Organism: Acinetobacter guillouiae CIP 63 46
5 reactions and 1 gene.

1. Chloramphenicol Microbiota nitroreduction
   Chloramphenicol + proton + Nicotinamide adenine dinucleotide phosphate - reduced <=> Water + Nicotinamide adenine dinucleotide phosphate + Nitrosochloramphenicol  (cytosol)
   Genes: 1217655.3.1554.peg

2. Clonazepam Microbiota nitroreduction
   Clonazepam + 3 proton + 3 Nicotinamide adenine dinucleotide phosphate - reduced <=> 7-Aminoclonazepam + 2 Water + 3 Nicotinamide adenine dinucleotide phosphate  (cytosol)
   Genes: 1217655.3.1554.peg

3. H+/K+ Gastric/Non-Gastric P-ATPase And ABC ATPase, periplasmatic, EC 3.6.3.10, 3.6.3.12
   ATP [cytosol] + Water [cytosol] + potassium [periplasm] => ADP [cytosol] + proton [periplasm] + potassium [cytosol] + hydrogenphosphate [cytosol]

4. Nitrazepam Microbiota nitroreduction
   3 proton + 3 Nicotinamide adenine dinucleotide phosphate - reduced + Nitrazepam, Benzalin, Neozepam <=> 7-Amino Nitrozepam + 2 Water + 3 Nicotinamide adenine dinucleotide phosphate  (cytosol)
   Genes: 1217655.3.1554.peg

5. NAD(P) transhydrogenase, periplasmatic, EC 1.6.1.1
   2 proton [periplasm] + Nicotinamide adenine dinucleotide - reduced [cytosol] + Nicotinamide adenine dinucleotide phosphate [cytosol] => 2 proton [cytosol] + Nicotinamide adenine dinucleotide [cytosol] + Nicotinamide adenine dinucleotide phosphate - reduced [cytosol]